# Metabolic pathways - Mycoplasma leachii 99/014/6 (part 1 of 2)
KEGG pathway mlh01100
Organism: Mycoplasma leachii 99/014/6 (Prokaryotes > Bacteria > Mycoplasmatota > Mycoplasma)
Projected from a reference pathway through KEGG orthologs, so not all of it need apply to this organism.
Class: Pathway map

Glycolysis (Embden-Meyerhof pathway), glucose => pyruvate (module M00001, complete in this genome):
1. alpha-D-Glucose <=> alpha-D-Glucose 6-phosphate. ATP + alpha-D-Glucose <=> ADP + alpha-D-Glucose 6-phosphate (R01786, EC 2.7.1.2). Catalysed by glucokinase: MLEA_001020.
2. alpha-D-Glucose 6-phosphate <=> D-Fructose 6-phosphate (R13199, EC 5.3.1.9). Catalysed by glucose-6-phosphate isomerase: pgi (MLEA_002790).
3. D-Fructose 6-phosphate <=> D-Fructose 1,6-bisphosphate. ATP + D-Fructose 6-phosphate <=> ADP + D-Fructose 1,6-bisphosphate (R00756, EC 2.7.1.11). Catalysed by 6-phosphofructokinase 1: pfk (MLEA_004720).
4. D-Fructose 1,6-bisphosphate <=> Glycerone phosphate + D-Glyceraldehyde 3-phosphate (R01068, EC 4.1.2.13). Catalysed by fructose-bisphosphate aldolase, class II: fba (MLEA_003890).
5. Glycerone phosphate <=> D-Glyceraldehyde 3-phosphate. D-Glyceraldehyde 3-phosphate <=> Glycerone phosphate (R01015, EC 5.3.1.1). Catalysed by triosephosphate isomerase (TIM): tpiA (MLEA_007400).
6. D-Glyceraldehyde 3-phosphate <=> 3-Phospho-D-glyceroyl phosphate. D-Glyceraldehyde 3-phosphate + Orthophosphate + NAD+ <=> 3-Phospho-D-glyceroyl phosphate + NADH + H+ (R01061, EC 1.2.1.12). Catalysed by glyceraldehyde 3-phosphate dehydrogenase (phosphorylating): gap (MLEA_006090).
7. 3-Phospho-D-glyceroyl phosphate <=> 3-Phospho-D-glycerate. ATP + 3-Phospho-D-glycerate <=> ADP + 3-Phospho-D-glyceroyl phosphate (R01512, EC 2.7.2.3). Catalysed by phosphoglycerate kinase: pgk (MLEA_006080).
8. 3-Phospho-D-glycerate <=> 2-Phospho-D-glycerate. 2-Phospho-D-glycerate <=> 3-Phospho-D-glycerate (R01518, EC 5.4.2.12). Catalysed by 2,3-bisphosphoglycerate-independent phosphoglycerate mutase: gpmI (MLEA_007420).
9. 2-Phospho-D-glycerate <=> Phosphoenolpyruvate. 2-Phospho-D-glycerate <=> Phosphoenolpyruvate + H2O (R00658, EC 4.2.1.11). Catalysed by enolase 1/2/3: eno (MLEA_004650).
10. Phosphoenolpyruvate <=> Pyruvate. ATP + Pyruvate <=> ADP + Phosphoenolpyruvate (R00200, EC 2.7.1.40). Catalysed by pyruvate kinase: pyk (MLEA_004730).

UDP-Glc biosynthesis, Glc => UDP-Glc (module M00549, complete in this genome):
1. alpha-D-Glucose <=> alpha-D-Glucose 6-phosphate. Reaction R01786 (MLEA_001020), as in step 1 of module M00001.
2. alpha-D-Glucose 6-phosphate <=> D-Glucose 1-phosphate. D-Glucose 1-phosphate <=> alpha-D-Glucose 6-phosphate (R00959, EC 5.4.2.2). Catalysed by phosphoglucomutase: MLEA_007460.
3. D-Glucose 1-phosphate <=> UDP-glucose. UTP + D-Glucose 1-phosphate <=> Diphosphate + UDP-glucose (R00289, EC 2.7.7.9). Catalysed by UTP--glucose-1-phosphate uridylyltransferase: MLEA_000730.

Phosphate acetyltransferase-acetate kinase pathway, acetyl-CoA => acetate (module M00579, complete in this genome):
1. Acetyl-CoA <=> Acetyl phosphate. Acetyl-CoA + Orthophosphate <=> CoA + Acetyl phosphate (R00230, EC 2.3.1.8). Catalysed by phosphate acetyltransferase: pta (MLEA_004820).
2. Acetyl phosphate <=> Acetate. ATP + Acetate <=> ADP + Acetyl phosphate (R00315, EC 2.7.2.1). Catalysed by acetate kinase: ackA (MLEA_004830).

Reductive pentose phosphate cycle (Calvin cycle) (module M00165, partly present):
1. CO2 + D-Ribulose 1,5-bisphosphate <=> 3-Phospho-D-glycerate. Reaction R00024. No gene is listed for this step.
2. 3-Phospho-D-glycerate <=> 3-Phospho-D-glyceroyl phosphate. Reaction R01512 (pgk), as in step 7 of module M00001.
3. 3-Phospho-D-glyceroyl phosphate <=> D-Glyceraldehyde 3-phosphate. Reaction R01061 (gap), as in step 6 of module M00001.
4. D-Glyceraldehyde 3-phosphate <=> Glycerone phosphate. Reaction R01015 (tpiA), as in step 5 of module M00001.
5. D-Glyceraldehyde 3-phosphate + Glycerone phosphate <=> D-Fructose 1,6-bisphosphate. Reaction R01068 (fba), as in step 4 of module M00001.
6. D-Fructose 1,6-bisphosphate <=> D-Fructose 6-phosphate. Reaction R00762. No gene is listed for this step.
7. D-Fructose 6-phosphate + D-Glyceraldehyde 3-phosphate <=> D-Erythrose 4-phosphate + D-Xylulose 5-phosphate (R01067, EC 2.2.1.1). Catalysed by transketolase: tkt (MLEA_005800).
8. D-Erythrose 4-phosphate + Glycerone phosphate <=> Sedoheptulose 1,7-bisphosphate. Sedoheptulose 1,7-bisphosphate <=> Glycerone phosphate + D-Erythrose 4-phosphate (R01829, EC 4.1.2.13). Catalysed by fructose-bisphosphate aldolase, class II: fba.
9. From the product of step 7: D-Erythrose 4-phosphate + D-Fructose 6-phosphate <=> Sedoheptulose 7-phosphate + D-Glyceraldehyde 3-phosphate. Reaction R08575. No gene is listed for this step.
10. From the product of step 8: Sedoheptulose 1,7-bisphosphate <=> Sedoheptulose 7-phosphate. Reaction R01845. No gene is listed for this step.
11. Sedoheptulose 7-phosphate + D-Glyceraldehyde 3-phosphate <=> D-Ribose 5-phosphate + D-Xylulose 5-phosphate (R01641, EC 2.2.1.1). Catalysed by transketolase: tkt.
12. D-Ribose 5-phosphate <=> D-Ribulose 5-phosphate (R01056, EC 5.3.1.6). Catalysed by ribose 5-phosphate isomerase B: MLEA_000880.
13. From the product of step 11: D-Xylulose 5-phosphate <=> D-Ribulose 5-phosphate. D-Ribulose 5-phosphate <=> D-Xylulose 5-phosphate (R01529, EC 5.1.3.1). Catalysed by ribulose-phosphate 3-epimerase: rpe (MLEA_005160), rpe (MLEA_005640).
14. D-Ribulose 5-phosphate <=> D-Ribulose 1,5-bisphosphate. Reaction R01523. No gene is listed for this step.

Pentose phosphate pathway (Pentose phosphate cycle) (module M00004, partly present):
1. beta-D-Glucose 6-phosphate <=> D-Glucono-1,5-lactone 6-phosphate. Reaction R02736 or R10907. No gene is listed for this step.
2. D-Glucono-1,5-lactone 6-phosphate <=> 6-Phospho-D-gluconate. Reaction R02035. No gene is listed for this step.
3. 6-Phospho-D-gluconate <=> D-Ribulose 5-phosphate. 6-Phospho-D-gluconate + NADP+ <=> D-Ribulose 5-phosphate + CO2 + NADPH + H+ (R01528, EC 1.1.1.44). Catalysed by 6-phosphogluconate dehydrogenase: MLEA_002740. Alternatively: 6-Phospho-D-gluconate + NAD+ <=> D-Ribulose 5-phosphate + CO2 + NADH + H+ (R10221, EC 1.1.1.343). Catalysed by 6-phosphogluconate dehydrogenase: MLEA_002740.
4. D-Ribulose 5-phosphate <=> D-Xylulose 5-phosphate. Reaction R01529 (rpe), as in step 13 of module M00165.
5. From the product of step 3: D-Ribulose 5-phosphate <=> D-Ribose 5-phosphate. Reaction R01056 (MLEA_000880), as in step 12 of module M00165.
6. D-Ribose 5-phosphate + D-Xylulose 5-phosphate <=> Sedoheptulose 7-phosphate + D-Glyceraldehyde 3-phosphate. Reaction R01641 (tkt), as in step 11 of module M00165.
7. Sedoheptulose 7-phosphate + D-Glyceraldehyde 3-phosphate <=> D-Erythrose 4-phosphate + D-Fructose 6-phosphate. Reaction R08575. No gene is listed for this step.
8. D-Erythrose 4-phosphate + D-Xylulose 5-phosphate <=> D-Fructose 6-phosphate + D-Glyceraldehyde 3-phosphate. Reaction R01067 (tkt), as in step 7 of module M00165.
9. D-Fructose 6-phosphate <=> alpha-D-Glucose 6-phosphate. Reaction R13199 (pgi), as in step 2 of module M00001.
10. alpha-D-Glucose 6-phosphate <=> beta-D-Glucose 6-phosphate (R02739, EC 5.3.1.9). Catalysed by glucose-6-phosphate isomerase: pgi.

Deoxyribonucleotide biosynthesis, ADP/GDP/CDP/UDP => dATP/dGTP/dCTP/dUTP (module M00053, partly present):
1. ADP <=> dADP. dADP + Thioredoxin disulfide + H2O <=> Thioredoxin + ADP (R02017, EC 1.17.4.1). Catalysed by ribonucleoside-diphosphate reductase alpha chain: nrdE (MLEA_001120); ribonucleoside-diphosphate reductase beta chain: nrdF (MLEA_001100).
2. dADP <=> dATP. Reaction R01137. No gene is listed for this step.
3. New starting compound: GDP <=> dGDP. dGDP + Thioredoxin disulfide + H2O <=> GDP + Thioredoxin (R02019, EC 1.17.4.1). Catalysed by ribonucleoside-diphosphate reductase alpha chain: nrdE; ribonucleoside-diphosphate reductase beta chain: nrdF.
4. dGDP <=> dGTP. Reaction R01857. No gene is listed for this step.
5. New starting compound: CDP <=> dCDP. dCDP + Thioredoxin disulfide + H2O <=> Thioredoxin + CDP (R02024, EC 1.17.4.1). Catalysed by ribonucleoside-diphosphate reductase alpha chain: nrdE; ribonucleoside-diphosphate reductase beta chain: nrdF.
6. dCDP <=> dCTP. Reaction R02326. No gene is listed for this step.
7. New starting compound: UDP <=> dUDP. dUDP + Thioredoxin disulfide + H2O <=> Thioredoxin + UDP (R02018, EC 1.17.4.1). Catalysed by ribonucleoside-diphosphate reductase alpha chain: nrdE; ribonucleoside-diphosphate reductase beta chain: nrdF.
8. dUDP <=> dUTP. Reaction R02331. No gene is listed for this step.

Pyrimidine ribonucleotide biosynthesis, UMP => UDP/UTP,CDP/CTP (module M00052, partly present):
1. UMP <=> UDP. ATP + UMP <=> ADP + UDP (R00158, EC 2.7.4.22). Catalysed by uridylate kinase: pyrH (MLEA_001890).
2. UDP <=> UTP. Reaction R00156. No gene is listed for this step.
3. UTP <=> CTP. ATP + UTP + Ammonia <=> ADP + Orthophosphate + CTP (R00571, EC 6.3.4.2). Catalysed by CTP synthase: pyrG (MLEA_003860). Alternatively: ATP + UTP + L-Glutamine + H2O <=> ADP + Orthophosphate + CTP + L-Glutamate (R00573, EC 6.3.4.2). Catalysed by CTP synthase: pyrG.
4. CTP <=> CDP. Reaction R00570. No gene is listed for this step.

C1-unit interconversion, prokaryotes (module M00140, partly present):
1. Tetrahydrofolate <=> 5,10-Methylenetetrahydrofolate. 5,10-Methylenetetrahydrofolate + Glycine + H2O <=> Tetrahydrofolate + L-Serine (R00945, EC 2.1.2.1). Catalysed by glycine hydroxymethyltransferase: glyA (MLEA_000890).
2. 5,10-Methylenetetrahydrofolate <=> 5,10-Methenyltetrahydrofolate. 5,10-Methylenetetrahydrofolate + NADP+ <=> 5,10-Methenyltetrahydrofolate + NADPH (R01220, EC 1.5.1.5). Catalysed by methylenetetrahydrofolate dehydrogenase (NADP+) / methenyltetrahydrofolate cyclohydrolase: folD (MLEA_006920).
3. 5,10-Methenyltetrahydrofolate <=> 10-Formyltetrahydrofolate. 5,10-Methenyltetrahydrofolate + H2O <=> 10-Formyltetrahydrofolate + H+ (R01655, EC 3.5.4.9). Catalysed by methylenetetrahydrofolate dehydrogenase (NADP+) / methenyltetrahydrofolate cyclohydrolase: folD.
4. 10-Formyltetrahydrofolate <=> Tetrahydrofolate. Reaction R00943. No gene is listed for this step.

Methionine degradation (module M00035, partly present):
1. L-Methionine <=> S-Adenosyl-L-methionine. Orthophosphate + Diphosphate + S-Adenosyl-L-methionine <=> ATP + L-Methionine + H2O (R00177, EC 2.5.1.6). Catalysed by S-adenosylmethionine synthetase: metK (MLEA_002920).
2. S-Adenosyl-L-methionine <=> S-Adenosyl-L-homocysteine. S-Adenosyl-L-methionine + DNA cytosine <=> S-Adenosyl-L-homocysteine + 5-Methylcytosine in DNA (R04858, EC 2.1.1.37). Catalysed by DNA (cytosine-5)-methyltransferase 1: dcm (MLEA_004560), MLEA_007530.
3. S-Adenosyl-L-homocysteine <=> L-Homocysteine. Reaction R00192. No gene is listed for this step.
4. L-Serine + L-Homocysteine <=> L-Cystathionine. Reaction R01290. No gene is listed for this step.

Further reactions:
* GTP <=> Formamidopyrimidine nucleoside triphosphate. GTP + H2O <=> Formamidopyrimidine nucleoside triphosphate (R00428, EC 3.5.4.16). Catalysed by GTP cyclohydrolase I: MLEA_003170.
* Formamidopyrimidine nucleoside triphosphate <=> 2,5-Diaminopyrimidine nucleoside triphosphate. Formamidopyrimidine nucleoside triphosphate + H2O <=> 2,5-Diaminopyrimidine nucleoside triphosphate + Formate (R05046, EC 3.5.4.16). Catalysed by GTP cyclohydrolase I: MLEA_003170.
* 2,5-Diaminopyrimidine nucleoside triphosphate <=> 2,5-Diamino-6-(5'-triphosphoryl-3',4'-trihydroxy-2'-oxopentyl)-amino-4-oxopyrimidine (R05048, EC 3.5.4.16). Catalysed by GTP cyclohydrolase I: MLEA_003170.
* 2,5-Diamino-6-(5'-triphosphoryl-3',4'-trihydroxy-2'-oxopentyl)-amino-4-oxopyrimidine <=> 7,8-Dihydroneopterin 3'-triphosphate. 7,8-Dihydroneopterin 3'-triphosphate + H2O <=> 2,5-Diamino-6-(5'-triphosphoryl-3',4'-trihydroxy-2'-oxopentyl)-amino-4-oxopyrimidine (R04639, EC 3.5.4.16). Catalysed by GTP cyclohydrolase I: MLEA_003170.
* Dihydropteroate <=> Dihydrofolate. ATP + Dihydropteroate + L-Glutamate <=> ADP + Orthophosphate + Dihydrofolate (R02237, EC 6.3.2.12, 6.3.2.17). Catalysed by dihydrofolate synthase / folylpolyglutamate synthase: folC (MLEA_007720).
* 5'-Methylthioadenosine <=> 5-Methylthio-D-ribose. 5'-Methylthioadenosine + H2O <=> Adenine + 5-Methylthio-D-ribose (R01401, EC 3.2.2.9). Catalysed by adenosylhomocysteine nucleosidase: pfs (MLEA_003500).
* L-Glutamate <=> L-Glutamyl-tRNA(Glu). tRNA(Glu) + L-Glutamate + ATP <=> L-Glutamyl-tRNA(Glu) + Diphosphate + AMP (R05578, EC 6.1.1.24). Catalysed by nondiscriminating glutamyl-tRNA synthetase: gltX (MLEA_003830).
* Glycine <=> Ammonia. Glycine + Tetrahydrofolate + NAD+ <=> 5,10-Methylenetetrahydrofolate + Ammonia + CO2 + NADH + H+ (R01221, EC 1.4.1.27). Catalysed by dihydrolipoyl dehydrogenase: MLEA_002430, pdhD (MLEA_004810).
* Uridine <=> alpha-D-Ribose 1-phosphate. Uridine + Orthophosphate <=> Uracil + alpha-D-Ribose 1-phosphate (R01876, EC 2.4.2.2). Catalysed by pyrimidine-nucleoside phosphorylase: deoA (MLEA_007470).
* Guanosine <=> alpha-D-Ribose 1-phosphate. Guanosine + Orthophosphate <=> Guanine + alpha-D-Ribose 1-phosphate (R02147, EC 2.4.2.1). Catalysed by purine-nucleoside phosphorylase: MLEA_009170.
* 5-Amino-6-(5'-phospho-D-ribitylamino)uracil <=> 5-Amino-6-(1-D-ribitylamino)uracil. 5-Amino-6-(5'-phospho-D-ribitylamino)uracil + H2O <=> 5-Amino-6-(1-D-ribitylamino)uracil + Orthophosphate (R07280, EC 3.1.3.104). Catalysed by 5-amino-6-(5-phospho-D-ribitylamino)uracil phosphatase: MLEA_004240, MLEA_007410.
* Riboflavin <=> FMN. ATP + Riboflavin <=> ADP + FMN (R00549, EC 2.7.1.26). Catalysed by riboflavin kinase / FMN adenylyltransferase: MLEA_000700, MLEA_001430.
* FMN <=> FAD. ATP + FMN <=> Diphosphate + FAD (R00161, EC 2.7.7.2). Catalysed by riboflavin kinase / FMN adenylyltransferase: MLEA_000700, MLEA_001430.
* Adenylyl-[sulfur-carrier protein] <=> Thiocarboxy-[sulfur-carrier protein]. [Enzyme]-S-sulfanylcysteine + Adenylyl-[sulfur-carrier protein] + Reduced acceptor <=> AMP + Thiocarboxy-[sulfur-carrier protein] + [Enzyme]-cysteine + Acceptor (R07461, EC 2.8.1.4). Catalysed by tRNA uracil 4-sulfurtransferase: thiI (MLEA_004940).
* N-Succinyl-LL-2,6-diaminoheptanedioate <=> LL-2,6-Diaminoheptanedioate. N-Succinyl-LL-2,6-diaminoheptanedioate + H2O <=> Succinate + LL-2,6-Diaminoheptanedioate (R02734, EC 3.5.1.18). Catalysed by succinyl-diaminopimelate desuccinylase: MLEA_002340.
* L-Cystathionine <=> L-Homocysteine. L-Cystathionine + H2O <=> L-Homocysteine + Ammonia + Pyruvate (R01286, EC 4.4.1.13). Catalysed by cysteine-S-conjugate beta-lyase: patB (MLEA_007230).
* Nicotinate D-ribonucleotide <=> Deamino-NAD+. ATP + Nicotinate D-ribonucleotide <=> Diphosphate + Deamino-NAD+ (R03005, EC 2.7.7.18). Catalysed by nicotinate-nucleotide adenylyltransferase: MLEA_003510.
* Deamino-NAD+ <=> NAD+. ATP + Deamino-NAD+ + Ammonia <=> AMP + Diphosphate + NAD+ (R00189, EC 6.3.1.5). Catalysed by NAD+ synthase: nadE (MLEA_003530).
* Enzyme N6-(dihydrolipoyl)lysine <=> Enzyme N6-(lipoyl)lysine. Enzyme N6-(dihydrolipoyl)lysine + NAD+ <=> Enzyme N6-(lipoyl)lysine + NADH + H+ (R07618, EC 1.8.1.4). Catalysed by dihydrolipoyl dehydrogenase: MLEA_002430, pdhD.
* D-Fructose 6-phosphate <=> D-Mannose 6-phosphate. D-Mannose 6-phosphate <=> D-Fructose 6-phosphate (R00772, EC 5.3.1.8). Catalysed by mannose-6-phosphate isomerase: pmi (MLEA_002890).
* Anthraniloyl-CoA <=> 2-Methylquinolin-4-ol. Anthraniloyl-CoA + 2 Malonyl-CoA <=> 2-Methylquinolin-4-ol + 3 CO2 + 3 CoA (R12049, EC 2.3.1.-). Catalysed by acyl carrier protein: MLEA_006230.
* Pantetheine 4'-phosphate <=> Dephospho-CoA. ATP + Pantetheine 4'-phosphate <=> Diphosphate + Dephospho-CoA (R03035, EC 2.7.7.3). Catalysed by pantetheine-phosphate adenylyltransferase: coaD (MLEA_004850).
* D-Glyceraldehyde 3-phosphate <=> 3-Phospho-D-glycerate. D-Glyceraldehyde 3-phosphate + NADP+ + H2O <=> 3-Phospho-D-glycerate + NADPH + H+ (R01058, EC 1.2.1.9). Catalysed by glyceraldehyde-3-phosphate dehydrogenase (NADP+): MLEA_002750.
* Inosine <=> Hypoxanthine. Inosine + Orthophosphate <=> Hypoxanthine + alpha-D-Ribose 1-phosphate (R01863, EC 2.4.2.1). Catalysed by purine-nucleoside phosphorylase: MLEA_009170.
* Thiamin monophosphate <=> Thiamine. Thiamin monophosphate + H2O <=> Thiamine + Orthophosphate (R02135, EC 3.1.3.100). Catalysed by ribosome biogenesis GTPase / thiamine phosphate phosphatase: rsgA (MLEA_005170).
* Thiamine <=> Thiamin diphosphate. ATP + Thiamine <=> AMP + Thiamin diphosphate (R00619, EC 2.7.6.2). Catalysed by thiamine pyrophosphokinase: MLEA_005150.
* L-Threonine <=> 2-Oxobutanoate. L-Threonine <=> 2-Oxobutanoate + Ammonia (R00996, EC 4.3.1.19). Catalysed by threonine dehydratase: ilvA (MLEA_003750).
* S-Adenosyl-L-homocysteine <=> S-Ribosyl-L-homocysteine. S-Adenosyl-L-homocysteine + H2O <=> S-Ribosyl-L-homocysteine + Adenine (R00194, EC 3.2.2.9). Catalysed by adenosylhomocysteine nucleosidase: pfs.
* dTMP <=> dTDP. ATP + dTMP <=> ADP + dTDP (R02094, EC 2.7.4.9). Catalysed by dTMP kinase: tmk (MLEA_000090).
* Dephospho-CoA <=> CoA. ATP + Dephospho-CoA <=> ADP + CoA (R00130, EC 2.7.1.24). Catalysed by dephospho-CoA kinase: coaE (MLEA_000630).
* Ascorbate <=> L-Ascorbate 6-phosphate. Protein N(pi)-phospho-L-histidine + Ascorbate <=> Protein histidine + L-Ascorbate 6-phosphate (R07671, EC 2.7.1.194). Catalysed by ascorbate PTS system EIIA or EIIAB component: pts (MLEA_005660); ascorbate PTS system EIIB component: MLEA_005650.
* L-Serine <=> Pyruvate. L-Serine <=> Pyruvate + Ammonia (R00220, EC 4.3.1.19). Catalysed by threonine dehydratase: ilvA.
* AMP <=> ADP. ATP + AMP <=> 2 ADP (R00127, EC 2.7.4.3). Catalysed by adenylate kinase: adk (MLEA_006540).
* GMP <=> GDP. ATP + GMP <=> ADP + GDP (R00332, EC 2.7.4.8). Catalysed by guanylate kinase: gmk (MLEA_004540).
* Dihydrolipoylprotein <=> Lipoylprotein. Dihydrolipoylprotein + NAD+ <=> Lipoylprotein + NADH + H+ (R03815, EC 1.8.1.4). Catalysed by dihydrolipoyl dehydrogenase: MLEA_002430, pdhD.
* 1-Acyl-sn-glycerol 3-phosphate <=> Phosphatidate. Phosphatidate + CoA <=> 1-Acyl-sn-glycerol 3-phosphate + Acyl-CoA (R02241, EC 2.3.1.51). Catalysed by 1-acyl-sn-glycerol-3-phosphate acyltransferase: MLEA_002160.
* Phosphatidate <=> CDP-diacylglycerol. CTP + Phosphatidate <=> Diphosphate + CDP-diacylglycerol (R01799, EC 2.7.7.41). Catalysed by phosphatidate cytidylyltransferase: cdsA (MLEA_001560).
* D-Glucose 1-phosphate <=> D-Glucose 6-phosphate (R08639, EC 5.4.2.2). Catalysed by phosphoglucomutase: MLEA_007460.
* D-Ribose 5-phosphate <=> 5-Phospho-alpha-D-ribose 1-diphosphate. ATP + D-Ribose 5-phosphate <=> AMP + 5-Phospho-alpha-D-ribose 1-diphosphate (R01049, EC 2.7.6.1). Catalysed by ribose-phosphate pyrophosphokinase: prs (MLEA_001130).
* 2-Oxoadipate <=> Glutaryl-CoA. 2-Oxoadipate + CoA + NAD+ <=> Glutaryl-CoA + CO2 + NADH + H+ (R01933, EC 1.2.1.-). Catalysed by dihydrolipoyl dehydrogenase: MLEA_002430, pdhD.
* Octanoic acid <=> [Lipoyl-carrier protein E2]-N6-octanoyl-L-lysine. ATP + Octanoic acid + Lipoyl-carrier protein E2 <=> [Lipoyl-carrier protein E2]-N6-octanoyl-L-lysine + AMP + Diphosphate (R12429, EC 6.3.1.20). Catalysed by lipoate---protein ligase: lplA (MLEA_002600), lplA (MLEA_004770).
* CoA <=> Acyl-carrier protein. CoA + Apo-[acyl-carrier protein] <=> Adenosine 3',5'-bisphosphate + Acyl-carrier protein (R01625, EC 2.7.8.7). Catalysed by holo-[acyl-carrier protein] synthase: acpS (MLEA_002140).
* Propanoyl-CoA <=> Propanoyl phosphate. Propanoyl-CoA + Orthophosphate <=> Propanoyl phosphate + CoA (R00921, EC 2.3.1.8). Catalysed by phosphate acetyltransferase: pta.
* Ammonia <=> Carbamoyl phosphate. ATP + Ammonia + HCO3- <=> ADP + Carbamoyl phosphate + H2O (R00150, EC 2.7.2.2). Catalysed by carbamate kinase: arcC (MLEA_006270).
* Pyruvate <=> Acetyl-CoA. Pyruvate + CoA + NAD+ <=> Acetyl-CoA + CO2 + NADH + H+ (R00209, EC 1.2.1.104). Catalysed by pyruvate dehydrogenase E1 component subunit alpha: pdhA (MLEA_004780); pyruvate dehydrogenase E1 component subunit beta: pdhB (MLEA_004790); dihydrolipoyl dehydrogenase: MLEA_002430, pdhD; pyruvate dehydrogenase E2 component (dihydrolipoyllysine-residue acetyltransferase): pdhC (MLEA_004800).
* Pyruvate <=> (S)-Lactate. (S)-Lactate + NAD+ <=> Pyruvate + NADH + H+ (R00703, EC 1.1.1.27). Catalysed by L-lactate dehydrogenase: ldh (MLEA_002530).
* Pyruvate <=> L-Cysteine. L-Cysteine + H2O <=> Hydrogen sulfide + Pyruvate + Ammonia (R00782, EC 4.4.1.13). Catalysed by cysteine-S-conjugate beta-lyase: patB.
* L-Cystine <=> Thiocysteine. L-Cystine + H2O <=> Pyruvate + Ammonia + Thiocysteine (R02408, EC 4.4.1.13). Catalysed by cysteine-S-conjugate beta-lyase: patB.
* Phosphoenolpyruvate <=> Pyruvate. Nucleoside triphosphate + Pyruvate <=> NDP + Phosphoenolpyruvate (R02320, EC 2.7.1.40). Catalysed by pyruvate kinase: pyk.
* 2-Oxoglutarate <=> Succinyl-CoA. 2-Oxoglutarate + CoA + NAD+ <=> Succinyl-CoA + CO2 + NADH + H+ (R08549, EC 1.2.1.105). Catalysed by dihydrolipoyl dehydrogenase: MLEA_002430, pdhD.
* GTP <=> Guanosine 3'-diphosphate 5'-triphosphate. ATP + GTP <=> AMP + Guanosine 3'-diphosphate 5'-triphosphate (R00429, EC 2.7.6.5). Catalysed by GTP diphosphokinase / guanosine-3',5'-bis(diphosphate) 3'-diphosphatase: MLEA_003120.
* Guanosine 3',5'-bis(diphosphate) <=> GDP. Guanosine 3',5'-bis(diphosphate) + H2O <=> GDP + Diphosphate (R00336, EC 3.1.7.2). Catalysed by GTP diphosphokinase / guanosine-3',5'-bis(diphosphate) 3'-diphosphatase: MLEA_003120.
* GDP <=> GTP. GTP + Pyruvate <=> GDP + Phosphoenolpyruvate (R00430, EC 2.7.1.40). Catalysed by pyruvate kinase: pyk.
* Guanine <=> GMP. GMP + Diphosphate <=> Guanine + 5-Phospho-alpha-D-ribose 1-diphosphate (R01229, EC 2.4.2.8). Catalysed by hypoxanthine phosphoribosyltransferase: hpt (MLEA_004680).
* Xanthine <=> Xanthosine 5'-phosphate. Xanthosine 5'-phosphate + Diphosphate <=> Xanthine + 5-Phospho-alpha-D-ribose 1-diphosphate (R02142, EC 2.4.2.8). Catalysed by hypoxanthine phosphoribosyltransferase: hpt.
* Xanthosine <=> Xanthine. Xanthosine + Orthophosphate <=> Xanthine + alpha-D-Ribose 1-phosphate (R02297, EC 2.4.2.1). Catalysed by purine-nucleoside phosphorylase: MLEA_009170.
* dGTP <=> dGMP. dGTP + H2O <=> dGMP + Diphosphate (R01855, EC 3.6.1.-). Catalysed by XTP/dITP diphosphohydrolase: MLEA_001780.
* Deoxyguanosine <=> Guanine. Deoxyguanosine + Orthophosphate <=> Guanine + 2-Deoxy-D-ribose 1-phosphate (R01969, EC 2.4.2.1). Catalysed by purine-nucleoside phosphorylase: MLEA_009170.
